# Cardiolipin Biosynthesis CL(a-13:0/i-18:0/a-25:0/i-21:0) (SMP0047295, PW048201)

Organism: Homo sapiens
Category: Disease

## Summary
Cardiolipin (CL) is an important component of the inner mitochondrial membrane where it constitutes about 20% of the total lipid composition. It is essential for the optimal function of numerous enzymes that are involved in mitochondrial energy metabolism. (Wikipedia) Cardiolipin biosynthesis occurs mainly in the mitochondria, but there also exists an alternative synthesis route for CDP-diacylglycerol that takes place in the endoplasmic reticulum. This second route may supplement this pathway. All membrane-localized enzymes are coloured dark green in the image. First, dihydroxyacetone phosphate (or glycerone phosphate) from glycolysis is used by the cytosolic enzyme glycerol-3-phosphate dehydrogenase [NAD(+)] to synthesize sn-glycerol 3-phosphate. Second, the mitochondrial outer membrane enzyme glycerol-3-phosphate acyltransferase esterifies an acyl-group to the sn-1 position of sn-glycerol 3-phosphate to form 1-acyl-sn-glycerol 3-phosphate (lysophosphatidic acid or LPA). Third, the enzyme 1-acyl-sn-glycerol-3-phosphate acyltransferase converts LPA into phosphatidic acid (PA or 1,2-diacyl-sn-glycerol 3-phosphate) by esterifying an acyl-group to the sn-2 position of the glycerol backbone. PA is then transferred to the inner mitochondrial membrane to continue cardiolipin synthesis. Fourth, magnesium-dependent phosphatidate cytidylyltransferase catalyzes the conversion of PA into CDP-diacylglycerol. Fifth, CDP-diacylglycerol--glycerol-3-phosphate 3-phosphatidyltransferase synthesizes phosphatidylglycerophosphate (PGP). Sixth, phosphatidylglycerophosphatase and protein-tyrosine phosphatase dephosphorylates PGP to form phosphatidylglycerol (PG). Last, cardiolipin synthase catalyzes the synthesis of cardiolipin by transferring a phosphatidyl group from a second CDP-diacylglycerol to PG. It requires a divalent metal cation cofactor. Newly synthesized cardiolipins undergo remodeling, a process carried out by the enzyme tafazzin. A mutated tafazzin gene disrupts this post-synthetic remodeling and causes Barth syndrome (BTHS), an X-linked human disease (PMID: 16973164). BTHS patients seem to lack acyl specificity and consequently, many potential cardiolipin species can exist (PMID: 16226238).

## Proteins
Phosphatidate cytidylyltransferase 2 (CDS2, O95674); Cardiolipin synthase (CRLS1, Q9UJA2); CDP-diacylglycerol--glycerol-3-phosphate 3-phosphatidyltransferase, mitochondrial (PGS1, Q32NB8); Glycerol-3-phosphate acyltransferase 1, mitochondrial (GPAM, Q9HCL2); Glycerol-3-phosphate dehydrogenase [NAD(+)], cytoplasmic (GPD1, P21695); Phosphatidylglycerophosphatase and protein-tyrosine phosphatase 1 (PTPMT1, Q8WUK0); 1-acyl-sn-glycerol-3-phosphate acyltransferase epsilon (AGPAT5, Q9NUQ2)

## Metabolites
Anteisotridecanoyl-CoA; CDP-DG(a-13:0/i-18:0); CDP-DG(a-25:0/i-21:0); CL(a-13:0/i-18:0/a-25:0/i-21:0); Coenzyme A; Cytidine monophosphate; Cytidine triphosphate; Dihydroxyacetone phosphate; Glycerol 3-phosphate; Hydrogen Ion; Isooctadecanoyl-CoA; LPA(a-13:0/0:0); NAD; NADH; PA(a-13:0/i-18:0); PG(a-13:0/i-18:0); PGP(a-13:0/i-18:0); Phosphate; Pyrophosphate; Water

## Steps
1. NADH + Dihydroxyacetone phosphate + Hydrogen Ion => NAD + Glycerol 3-phosphate; catalysed by Glycerol-3-phosphate dehydrogenase [NAD(+)], cytoplasmic (GPD1)
2. Anteisotridecanoyl-CoA + Glycerol 3-phosphate => Coenzyme A + LPA(a-13:0/0:0); catalysed by Glycerol-3-phosphate acyltransferase 1, mitochondrial (GPAM)
3. Isooctadecanoyl-CoA + LPA(a-13:0/0:0) => Coenzyme A + PA(a-13:0/i-18:0); catalysed by 1-acyl-sn-glycerol-3-phosphate acyltransferase epsilon (AGPAT5)
4. Cytidine triphosphate + PA(a-13:0/i-18:0) => CDP-DG(a-13:0/i-18:0) + Pyrophosphate; catalysed by Phosphatidate cytidylyltransferase 2 (CDS2); EC 2.7.7.41
5. CDP-DG(a-13:0/i-18:0) + Glycerol 3-phosphate => Cytidine monophosphate + PGP(a-13:0/i-18:0); catalysed by CDP-diacylglycerol--glycerol-3-phosphate 3-phosphatidyltransferase, mitochondrial (PGS1); EC 2.7.8.5
6. Water + PGP(a-13:0/i-18:0) => PG(a-13:0/i-18:0) + Phosphate; catalysed by Phosphatidylglycerophosphatase and protein-tyrosine phosphatase 1 (PTPMT1)
7. PG(a-13:0/i-18:0) + CDP-DG(a-25:0/i-21:0) => Cytidine monophosphate + CL(a-13:0/i-18:0/a-25:0/i-21:0); catalysed by Cardiolipin synthase (CRLS1)

## Linked pathways
Glycolysis via Dihydroxyacetone phosphate

## References
PMID 16678169, PMID 21173190, PMID 22409430, PMID 18238778, PMID 16460752, PMID 24549054, PMID 7772607, PMID 14702039, PMID 17974005